# Cardiolipin Biosynthesis CL(a-13:0/a-17:0/i-21:0/23:0) (SMP0546253)

Organism: Bos taurus
Category: Metabolite Pathway / Metabolic
Propagated by homology from SMP0366521

## Reactions among these elements
1. Dihydroxyacetone phosphate + NADH => Glycerol 3-phosphate + NAD; enzyme: Glycerol-3-phosphate dehydrogenase [NAD(+)], cytoplasmic (GPD1)
2. Anteisotridecanoyl-CoA + Glycerol 3-phosphate => Coenzyme A + LysoPA(a-13:0/0:0); enzyme: Glycerol-3-phosphate acyltransferase
3. LysoPA(a-13:0/0:0) + Anteisoheptadecanoyl-CoA => PA(a-13:0/a-17:0) + Coenzyme A; enzyme: 1-Acyl-sn-glycerol-3-phosphate acyltransferase epsilon
4. Cytidine triphosphate + PA(a-13:0/a-17:0) => Pyrophosphate + CDP-DG(a-13:0/a-17:0); enzyme: Phosphatidate cytidylyltransferase 2
5. CDP-DG(a-13:0/a-17:0) + Glycerol 3-phosphate => PGP(a-13:0/a-17:0) + Cytidine monophosphate; enzyme: CDP-diacylglycerol--glycerol-3-phosphate 3-phosphatidyltransferase, mitochondrial

## Proteins
Glycerol-3-phosphate dehydrogenase [NAD(+)], cytoplasmic (GPD1, Q5EA88); Glycerol-3-phosphate dehydrogenase [NAD(+)], cytoplasmic (GPD1, Q2HJE6); Phosphatidate cytidylyltransferase 2 (CDS2, A0JNC1); CDP-diacylglycerol--glycerol-3-phosphate 3-phosphatidyltransferase, mitochondrial (PGS1, Q2KJ28); Glycerol-3-phosphate acyltransferase; 1-Acyl-sn-glycerol-3-phosphate acyltransferase epsilon; Phosphatidylglycerophosphatase and protein-tyrosine phosphatase 1; Cardiolipin synthase

## Genes in the diagram
GPAM, AGPAT4, PTPMT1, CRLS1

## Metabolites
Anteisoheptadecanoyl-CoA; Anteisotridecanoyl-CoA; CDP-DG(a-13:0/a-17:0); Coenzyme A; Cytidine monophosphate; Cytidine triphosphate; Dihydroxyacetone phosphate; Glycerol 3-phosphate; Hydrogen Ion; LysoPA(a-13:0/0:0); NAD; NADH; PA(a-13:0/a-17:0); PG(16:0/16:0); PGP(a-13:0/a-17:0); Phosphate; Pyrophosphate; Water

## Summary
Cardiolipin (CL) is an important component of the inner mitochondrial membrane where it constitutes about 20% of the total lipid composition. It is essential for the optimal function of numerous enzymes that are involved in mitochondrial energy metabolism (Wikipedia). Cardiolipin biosynthesis occurs mainly in the mitochondria, but there also exists an alternative synthesis route for CDP-diacylglycerol that takes place in the endoplasmic reticulum. This second route may supplement this pathway. All membrane-localized enzymes are coloured dark green in the image. First, dihydroxyacetone phosphate (or glycerone phosphate) from glycolysis is used by the cytosolic enzyme glycerol-3-phosphate dehydrogenase [NAD(+)] to synthesize sn-glycerol 3-phosphate. Second, the mitochondrial outer membrane enzyme glycerol-3-phosphate acyltransferase esterifies an acyl-group to the sn-1 position of sn-glycerol 3-phosphate to form 1-acyl-sn-glycerol 3-phosphate (lysophosphatidic acid or LPA). Third, the enzyme 1-acyl-sn-glycerol-3-phosphate acyltransferase converts LPA into phosphatidic acid (PA or 1,2-diacyl-sn-glycerol 3-phosphate) by esterifying an acyl-group to the sn-2 position of the glycerol backbone. PA is then transferred to the inner mitochondrial membrane to continue cardiolipin synthesis. Fourth, magnesium-dependent phosphatidate cytidylyltransferase catalyzes the conversion of PA into CDP-diacylglycerol. Fifth, CDP-diacylglycerol--glycerol-3-phosphate 3-phosphatidyltransferase synthesizes phosphatidylglycerophosphate (PGP). Sixth, phosphatidylglycerophosphatase and protein-tyrosine phosphatase dephosphorylates PGP to form phosphatidylglycerol (PG). Last, cardiolipin synthase catalyzes the synthesis of cardiolipin by transferring a phosphatidyl group from a second CDP-diacylglycerol to PG. It requires a divalent metal cation cofactor.

## References
PMID 16305752, PMID 16276094, PMID 19393038